2702.97 (emmamglass/bacterialvaginosis_interactions): Peptidoglycan biosynthesis
Organism: Gardnerella vaginalis
8 reactions and 6 genes.
The model file names no subsystems; reactions are grouped by the subsystem or pathway that their identifiers have in BiGG, VMH, KEGG or MetaCyc, so a group may be only a fragment of its pathway.
Gene identifiers with a prefix, such as gvg:HMPREF0421_20470, appear to be sequence matches in KEGG and can belong to other species.

1. Udp-N-Acetylmuramoyl-L-Alanyl-D-Glutamyl-L-Lysine:Alanyl-D-Alanine Ligase (Adp-Forming) (rxn03140_c), EC 6.3.2.10
   UDP-N-acetylmuramoyl-L-alanyl-D-glutamyl-L-lysine + ATP + Ala-Ala <-> UDP-N-acetylmuramoyl-L-alanyl-D-glutamyl-L-lysyl-D-alanyl-D-alanine + ADP + Phosphate + H+  (cytosol)
   Genes: gvg:HMPREF0421_20470 or slac:SKTS_14590

2. Undecaprenyl-diphosphate phosphohydrolase (rxn03901_c), EC 3.6.1.27
   Bactoprenyl diphosphate + H2O -> Phosphate + 2 H+ + Undecaprenylphosphate  (cytosol)
   Genes: lje:BUE77_02575

3. Udpmurac(Oyl-L-Ala-D-Gamma-Glu-L-Lys-D-Ala-D-Ala):Undecaprenyl-Phosphate Phospho-N-Acetylmuramoyl-Pentapeptide-Transferase (rxn03903_c), EC 2.7.8.13
   UDPMurAc(oyl-L-Ala-D-gamma-Glu-L-Lys-D-Ala-D-Ala) + Undecaprenylphosphate <-> MurAc(oyl-L-Ala-D-gamma-Glu-L-Lys-D-Ala-D-Ala)-diphospho- undecaprenol + UMP  (cytosol)
   Genes: gvg:HMPREF0421_20471

4. Udp-N-Acetylmuramoyl-L-Alanyl-Gamma-D-Glutamyl-Meso-2,6-Diaminopimeloyl-D-Alanyl-D-Alanine:Undecaprenyl-Phosphate Phospho-N-Acetylmuramoyl-Pentapeptide-Transferase (rxn03904_c), EC 2.7.8.13
   Undecaprenylphosphate + UDP-N-acetylmuramoyl-L-alanyl-D-glutamyl-6-carboxy-L-lysyl-D-alanyl- D-alanine <-> UMP + Undecaprenyl-diphospho-N-acetylmuramoyl-L-alanyl-D-glutamyl-meso-2-6-diaminopimeloyl-D-alanyl-D-alanine  (cytosol)
   Genes: gvg:HMPREF0421_20471

5. Udp-N-Acetyl-D-Glucosamine:Undecaprenyl-Diphospho-N-Acetylmuramoyl-L-Alanyl-Gamma-D-Glutamyl-Meso-2,6-Diaminopimeloyl-D-Alanyl-D-Alanine 4-Beta-N-Acetylglucosaminlytransferase (rxn03408_c), EC 2.4.1.227
   Undecaprenyl-diphospho-N-acetylmuramoyl-L-alanyl-D-glutamyl-meso-2-6-diaminopimeloyl-D-alanyl-D-alanine + UDP-N-acetylglucosamine <-> Undecaprenyl-diphospho-N-acetylmuramoyl--N-acetylglucosamine-L-ala-D-glu-meso-2-6-diaminopimeloyl-D-ala-D-ala + UDP  (cytosol)
   Genes: lxy:O159_16300 or gvg:HMPREF0421_20474

6. Udp-N-Acetyl-D-Glucosamine:N-Acetyl-Alpha-D-Muramyl(Oyl-L-Ala-Gamma-D-Glu-L-Lys-D-Ala-D-Ala)-Diphosphoundecaprenol 4-Beta-N-Acetylglucosaminlytransferase (rxn03933_c), EC 2.4.1.227
   MurAc(oyl-L-Ala-D-gamma-Glu-L-Lys-D-Ala-D-Ala)-diphospho- undecaprenol + UDP-N-acetylglucosamine <-> Undecaprenyl-diphospho-N-acetylmuramoyl-(N-acetylglucosamine)-L-alanyl-gamma-D-glutamyl-L-lysyl-D-alanyl-D-alanine + UDP  (cytosol)
   Genes: lxy:O159_16300 or gvg:HMPREF0421_20474

7. UDP-N-acetylmuramoyl-L-alanyl-D-glutamate:L-lysine ligase (rxn02010_c), EC 6.3.2.7
   ATP + L-Lysine + UDP-N-acetylmuramoyl-L-alanyl-D-glutamate -> UDP-N-acetylmuramoyl-L-alanyl-gamma-D-glutamyl-L-lysine + ADP + Phosphate + H+  (cytosol)

8. UDP-N-acetylmuramoyl-L-alanyl-D-glutamyl-L-lysine:alanyl-D-alanine (rxn03141_c), EC 6.3.2.10
   UDP-N-acetylmuramoyl-L-alanyl-gamma-D-glutamyl-L-lysine + ATP + Ala-Ala -> UDPMurAc(oyl-L-Ala-D-gamma-Glu-L-Lys-D-Ala-D-Ala) + ADP + Phosphate + H+  (cytosol)

Genes: lxy:O159_16300, gvg:HMPREF0421_20474, gvg:HMPREF0421_20470, slac:SKTS_14590, gvg:HMPREF0421_20471, lje:BUE77_02575